One subsystem of Generated by homology with MetaCyc database (JunGeng/Microbiota-D3), a genome-scale metabolic model of Edwardsiella tarda: 7 reactions and 6 genes.

1. isopentenyl-diphosphate:NAD(P)+ oxidoreductase, EC 1.17.7.4
   (E)-4-hydroxy-3-methylbut-2-en-1-yl diphosphate + 2 H+ + 2 Reduced-ferredoxins → isopentenyl diphosphate + 2 Oxidized-ferredoxins + H2O  (system)
   Genes: ispH

2. isopentenyl-diphosphate Delta-isomerase;isopentenyl-diphosphate delta-isomerase;isopentenyl diphosphate isomerase;isopentenyl pyrophosphate isomerase;IPP isomerase, EC 5.3.3.2
   isopentenyl diphosphate ⇌ dimethylallyl diphosphate  (system)
   Genes: WP_005290867.1

3. dimethylallyl-diphosphate:NAD(P)+ oxidoreductase, EC 1.17.7.4
   (E)-4-hydroxy-3-methylbut-2-en-1-yl diphosphate + 2 H+ + 2 Reduced-ferredoxins → dimethylallyl diphosphate + 2 Oxidized-ferredoxins + H2O  (system)
   Genes: ispH

4. 1-deoxy-D-xylulose-5-phosphate synthase;1-deoxy-D-xylulose 5-phosphate synthase;1-deoxyxylulose-5-phosphate synthase, EC 2.2.1.7
   D-glyceraldehyde 3-phosphate + H+ + pyruvate → CO2 + 1-deoxy-D-xylulose 5-phosphate  (system)
   Genes: WP_005283421.1

5. 1-deoxy-D-xylulose 5-phosphate reductoisomerase;1-deoxy-D-ribulose 5-phosphate reductoisomerase, EC 1.1.1.267
   2-C-methyl-D-erythritol 4-phosphate + NADP+ ⇌ 1-deoxy-D-xylulose 5-phosphate + NADPH + H+  (system)
   Genes: ispC

6. 4-(cytidine 5'-diphospho)-2-C-methyl-D-erythritol kinase;4-diphosphocytidyl-2-C-methyl-D-erythritol kinase, EC 2.7.1.148
   4-(cytidine 5'-diphospho)-2-C-methyl-D-erythritol + ATP → 2-phospho-4-(cytidine 5'-diphospho)-2-C-methyl-D-erythritol + ADP + H+  (system)
   Genes: ispE

7. 2-C-methyl-D-erythritol 2,4-cyclodiphosphate synthase;2C-methyl-D-erythritol 2,4-cyclodiphosphate synthase, EC 4.6.1.12
   2-phospho-4-(cytidine 5'-diphospho)-2-C-methyl-D-erythritol → 2-C-methyl-D-erythritol-2,4-cyclodiphosphate + CMP  (system)
   Genes: ispF

Subsystem: methylerythritol phosphate pathway II